AGORA2 Acinetobacter baumannii AB 1594 8: Fatty acid oxidation
Organism: Acinetobacter baumannii AB 1594 8
8 reactions and 11 genes.

1. acetyl-CoA C-acyltransferase (butanoyl-CoA) (r) (ACACT2r), EC 2.3.1.16
   Acetyl-CoA + Butanoyl-CoA <-> 3-Oxohexanoyl-CoA + Coenzyme A  (cytosol)
   Genes: (B743_RS0103865 or B743_RS0116165 or B743_RS0111255 or B743_RS0111315 or B743_RS0111300) or (B743_RS0103865 or B743_RS0110670 or B743_RS0111300 or B743_RS0111255 or B743_RS0118460 or B743_RS0111315 or B743_RS0102670 or B743_RS0116165)
   MetaNetX MNXR343

2. acetyl-CoA C-acyltransferase (hexanoyl-CoA) (r) (ACACT3r), EC 2.3.1.16
   Acetyl-CoA + Hexanoyl-CoA (n-C6:0CoA) <-> 3-Oxooctanoyl-CoA + Coenzyme A  (cytosol)
   Genes: B743_RS0103865 or B743_RS0111255 or B743_RS0116165 or B743_RS0111300 or B743_RS0111315
   MetaNetX MNXR344

3. acetyl-CoA C-acyltransferase (octanoyl-CoA) (r) (ACACT4r), EC 2.3.1.16
   Acetyl-CoA + Octanoyl-CoA (n-C8:0CoA) <-> 3-Oxodecanoyl-CoA + Coenzyme A  (cytosol)
   Genes: B743_RS0111300 or B743_RS0111315 or B743_RS0111255 or B743_RS0116165 or B743_RS0103865
   MetaNetX MNXR345

4. acetyl-CoA C-acyltransferase (decanoyl-CoA) (r) (ACACT5r), EC 2.3.1.16
   Acetyl-CoA + Decanoyl-CoA (n-C10:0CoA) <-> 3-Oxododecanoyl-CoA + Coenzyme A  (cytosol)
   Genes: B743_RS0103865 or B743_RS0111255 or B743_RS0116165 or B743_RS0111300 or B743_RS0111315
   MetaNetX MNXR346

5. acetyl-CoA C-acyltransferase (dodecanoyl-CoA) (r) (ACACT6r), EC 2.3.1.16
   Acetyl-CoA + Dodecanoyl-CoA (n-C12:0CoA) <-> 3-Oxotetradecanoyl-CoA + Coenzyme A  (cytosol)
   Genes: B743_RS0111300 or B743_RS0111315 or B743_RS0116165 or B743_RS0111255 or B743_RS0103865
   MetaNetX MNXR347

6. acetyl-CoA C-acyltransferase (tetradecanoyl-CoA) (r) (ACACT7r), EC 2.3.1.16
   Acetyl-CoA + Tetradecanoyl-CoA (n-C14:0CoA) <-> 3-oxopalmitoyl-CoA(4-) + Coenzyme A  (cytosol)
   Genes: B743_RS0111300 or B743_RS0111315 or B743_RS0111255 or B743_RS0116165 or B743_RS0103865
   MetaNetX MNXR348

7. Acetyl Coenzyme A Acp Transacylase (ACOATA), EC 2.3.1.38
   acyl carrier protein + Acetyl-CoA <-> Acetyl-ACP + Coenzyme A  (cytosol)
   Genes: unknown gene and B743_RS0102315
   MetaNetX MNXR35617

8. Malonyl Coenzyme A-Acp Transacylase (MCOATA), EC 2.3.1.85
   acyl carrier protein + Malonyl-CoA <-> Coenzyme A + Malonyl-[acyl-carrier protein]  (cytosol)
   Genes: B743_RS0114405 or B743_RS0105880
   MetaNetX MNXR35619

Genes: B743_RS0103865, B743_RS0116165, B743_RS0111255, B743_RS0111315, B743_RS0111300, B743_RS0110670, B743_RS0118460, B743_RS0102670, B743_RS0102315, B743_RS0114405, B743_RS0105880